A KEGG organism pathway
Organism: Paracoccus ferrooxidans (Prokaryotes > Bacteria > Alphaproteobacteria > Paracoccus) (part 2 of 9)
Genes are placed on KEGG's reference pathway by orthology. The organism may not use every step.

## Reaction sequence 8
4. Precorrin 3B <=> Precorrin 4. S-Adenosyl-L-methionine + Precorrin 3B <=> S-Adenosyl-L-homocysteine + Precorrin 4 (R05180, EC 2.1.1.131). Catalysed by precorrin-3B C17-methyltransferase / cobalt-factor III methyltransferase: cobJ (E3U26_09695).
5. Precorrin 4 <=> Precorrin 5. S-Adenosyl-L-methionine + Precorrin 4 <=> S-Adenosyl-L-homocysteine + Precorrin 5 (R05181, EC 2.1.1.133). Catalysed by precorrin-4/cobalt-precorrin-4 C11-methyltransferase: cobM (E3U26_09675).
6. Precorrin 5 <=> Precorrin 6X. Precorrin 6X + Acetate + S-Adenosyl-L-homocysteine <=> Precorrin 5 + S-Adenosyl-L-methionine + H2O (R05219, EC 2.1.1.152). Catalysed by precorrin-6A synthase: E3U26_09665.
7. Precorrin 6X <=> Precorrin 6Y. Precorrin 6Y + NADP+ <=> Precorrin 6X + NADPH + H+ (R05150, EC 1.3.1.54). Catalysed by precorrin-6A/cobalt-precorrin-6A reductase: E3U26_09690.
8. Precorrin 6Y <=> Precorrin 8X. 2 S-Adenosyl-L-methionine + Precorrin 6Y <=> 2 S-Adenosyl-L-homocysteine + Precorrin 8X + CO2 (R05149, EC 2.1.1.132). Catalysed by precorrin-6B C5,15-methyltransferase / cobalt-precorrin-6B C5,C15-methyltransferase: cbiE (E3U26_09685).
9. Precorrin 8X <=> Hydrogenobyrinate (R05177, EC 5.4.99.61). Catalysed by precorrin-8X/cobalt-precorrin-8 methylmutase: E3U26_09705.
10. Hydrogenobyrinate <=> Hydrogenobyrinate a,c diamide. Hydrogenobyrinate + 2 L-Glutamine + 2 ATP + 2 H2O <=> Hydrogenobyrinate a,c diamide + 2 Orthophosphate + 2 L-Glutamate + 2 ADP (R05224, EC 6.3.5.9). Catalysed by cobyrinic acid a,c-diamide synthase: E3U26_09670.
11. Hydrogenobyrinate a,c diamide <=> Cob(II)yrinate a,c diamide. Hydrogenobyrinate a,c diamide + Cobalt ion + ATP + H2O <=> Cob(II)yrinate a,c diamide + Orthophosphate + ADP + H+ (R05227, EC 6.6.1.2). Catalysed by cobaltochelatase CobN: cobN (E3U26_09715); cobaltochelatase CobS: cobS (E3U26_11245); cobaltochelatase CobT: cobT (E3U26_11230).

## Reaction sequence 9
1. alpha-D-Glucose <=> alpha-D-Glucose 6-phosphate. ATP + alpha-D-Glucose <=> ADP + alpha-D-Glucose 6-phosphate (R01786, EC 2.7.1.2). Catalysed by glucokinase: E3U26_09050.
2. alpha-D-Glucose 6-phosphate <=> D-Fructose 6-phosphate. Reaction R13199 (E3U26_12130), as in step 9 of reaction sequence 5.
3. D-Fructose 6-phosphate <=> D-Fructose 1,6-bisphosphate. ATP + D-Fructose 6-phosphate <=> ADP + D-Fructose 1,6-bisphosphate (R00756, EC 2.7.1.11). Catalysed by 6-phosphofructokinase 2: E3U26_11945.
4. D-Fructose 1,6-bisphosphate <=> Glycerone phosphate + D-Glyceraldehyde 3-phosphate. Reaction R01068 (E3U26_01305, E3U26_19795), as in step 5 of reaction sequence 3.
5. Glycerone phosphate <=> D-Glyceraldehyde 3-phosphate. Reaction R01015 (E3U26_19665), as in step 4 of reaction sequence 3.
6. D-Glyceraldehyde 3-phosphate <=> 3-Phospho-D-glyceroyl phosphate. Reaction R01061 (gap), as in step 3 of reaction sequence 3.
7. 3-Phospho-D-glyceroyl phosphate <=> 3-Phospho-D-glycerate. Reaction R01512 (E3U26_19785), as in step 2 of reaction sequence 3.
8. 3-Phospho-D-glycerate <=> 2-Phospho-D-glycerate. 2-Phospho-D-glycerate <=> 3-Phospho-D-glycerate (R01518, EC 5.4.2.12). Catalysed by 2,3-bisphosphoglycerate-independent phosphoglycerate mutase: E3U26_09855.
9. 2-Phospho-D-glycerate <=> Phosphoenolpyruvate. 2-Phospho-D-glycerate <=> Phosphoenolpyruvate + H2O (R00658, EC 4.2.1.11). Catalysed by enolase 1/2/3: E3U26_21750.
10. Phosphoenolpyruvate <=> Pyruvate. ATP + Pyruvate <=> ADP + Phosphoenolpyruvate (R00200, EC 2.7.1.40). Catalysed by pyruvate kinase: pyk (E3U26_05760).

## Reaction sequence 10
1. L-Aspartate <=> 4-Phospho-L-aspartate. ATP + L-Aspartate <=> ADP + 4-Phospho-L-aspartate (R00480, EC 2.7.2.4). Catalysed by aspartate kinase: E3U26_11595.
2. 4-Phospho-L-aspartate <=> L-Aspartate 4-semialdehyde. L-Aspartate 4-semialdehyde + Orthophosphate + NADP+ <=> 4-Phospho-L-aspartate + NADPH + H+ (R02291, EC 1.2.1.11). Catalysed by aspartate-semialdehyde dehydrogenase: E3U26_08580.
3. L-Aspartate 4-semialdehyde <=> (2S,4S)-4-Hydroxy-2,3,4,5-tetrahydrodipicolinate. L-Aspartate 4-semialdehyde + Pyruvate <=> (2S,4S)-4-Hydroxy-2,3,4,5-tetrahydrodipicolinate + H2O (R10147, EC 4.3.3.7). Catalysed by 4-hydroxy-tetrahydrodipicolinate synthase: E3U26_05500, E3U26_14035, E3U26_15560, E3U26_16110, E3U26_16280.
4. (2S,4S)-4-Hydroxy-2,3,4,5-tetrahydrodipicolinate <=> 2,3,4,5-Tetrahydrodipicolinate. 2,3,4,5-Tetrahydrodipicolinate + NAD+ + H2O <=> (2S,4S)-4-Hydroxy-2,3,4,5-tetrahydrodipicolinate + NADH + H+ (R04198, EC 1.17.1.8). Catalysed by 4-hydroxy-tetrahydrodipicolinate reductase: E3U26_08460. Alternatively: 2,3,4,5-Tetrahydrodipicolinate + NADP+ + H2O <=> (2S,4S)-4-Hydroxy-2,3,4,5-tetrahydrodipicolinate + NADPH + H+ (R04199, EC 1.17.1.8). Catalysed by 4-hydroxy-tetrahydrodipicolinate reductase: E3U26_08460.
5. 2,3,4,5-Tetrahydrodipicolinate <=> N-Succinyl-2-L-amino-6-oxoheptanedioate. Succinyl-CoA + 2,3,4,5-Tetrahydrodipicolinate + H2O <=> CoA + N-Succinyl-2-L-amino-6-oxoheptanedioate (R04365, EC 2.3.1.117). Catalysed by 2,3,4,5-tetrahydropyridine-2,6-dicarboxylate N-succinyltransferase: dapD (E3U26_09815).
6. N-Succinyl-2-L-amino-6-oxoheptanedioate <=> N-Succinyl-LL-2,6-diaminoheptanedioate. N-Succinyl-LL-2,6-diaminoheptanedioate + 2-Oxoglutarate <=> N-Succinyl-2-L-amino-6-oxoheptanedioate + L-Glutamate (R04475, EC 2.6.1.17). Catalysed by acetylornithine/N-succinyldiaminopimelate aminotransferase: E3U26_04545.
7. N-Succinyl-LL-2,6-diaminoheptanedioate <=> LL-2,6-Diaminoheptanedioate. N-Succinyl-LL-2,6-diaminoheptanedioate + H2O <=> Succinate + LL-2,6-Diaminoheptanedioate (R02734, EC 3.5.1.18). Catalysed by succinyl-diaminopimelate desuccinylase: dapE (E3U26_17955), E3U26_19380.
8. LL-2,6-Diaminoheptanedioate <=> meso-2,6-Diaminoheptanedioate (R02735, EC 5.1.1.7). Catalysed by diaminopimelate epimerase: E3U26_06945.
9. meso-2,6-Diaminoheptanedioate <=> L-Lysine. meso-2,6-Diaminoheptanedioate <=> L-Lysine + CO2 (R00451, EC 4.1.1.20). Catalysed by diaminopimelate decarboxylase: lysA (E3U26_00745), E3U26_21255.

## Reaction sequence 11
1. Cob(II)yrinate a,c diamide <=> Adenosyl cobyrinate a,c diamide. 2 ATP + 2 Cob(II)yrinate a,c diamide + [Reduced NADPH---hemoprotein reductase] <=> 2 Triphosphate + 2 Adenosyl cobyrinate a,c diamide + [Oxidized NADPH---hemoprotein reductase] (R12184, EC 2.5.1.17). Catalysed by cob(I)alamin adenosyltransferase: E3U26_09630; cob(I)alamin adenosyltransferase: cobO (E3U26_09730).
2. Adenosyl cobyrinate a,c diamide <=> Adenosyl cobyrinate hexaamide. Adenosyl cobyrinate a,c diamide + 4 L-Glutamine + 4 ATP + 4 H2O <=> Adenosyl cobyrinate hexaamide + 4 L-Glutamate + 4 Orthophosphate + 4 ADP (R05225, EC 6.3.5.10). Catalysed by adenosylcobyric acid synthase: E3U26_23570.
3. Adenosyl cobyrinate hexaamide <=> Adenosyl cobinamide. ATP + Adenosyl cobyrinate hexaamide + (R)-1-Aminopropan-2-ol <=> ADP + Orthophosphate + Adenosyl cobinamide (R07302, EC 6.3.1.10). Catalysed by cobalamin biosynthesis protein CobC: E3U26_11185; adenosylcobinamide-phosphate synthase: cobD (E3U26_04020).
4. Adenosyl cobinamide <=> Adenosyl cobinamide phosphate. Adenosyl cobinamide + ATP <=> Adenosyl cobinamide phosphate + ADP (R05221, EC 2.7.1.156). Catalysed by adenosylcobinamide kinase / adenosylcobinamide-phosphate guanylyltransferase: cobU (E3U26_03095). Alternatively: Adenosyl cobinamide + GTP <=> Adenosyl cobinamide phosphate + GDP (R06558, EC 2.7.1.156). Catalysed by adenosylcobinamide kinase / adenosylcobinamide-phosphate guanylyltransferase: cobU.
  Alternative to steps 3-4: Adenosyl cobyrinate hexaamide <=> Adenosyl cobinamide phosphate. Adenosyl cobyrinate hexaamide + D-1-Aminopropan-2-ol O-phosphate + ATP <=> Adenosyl cobinamide phosphate + ADP + Orthophosphate (R06529, EC 6.3.1.10). Catalysed by cobalamin biosynthesis protein CobC: E3U26_11185; adenosylcobinamide-phosphate synthase: cobD.
5. Adenosyl cobinamide phosphate <=> Adenosine-GDP-cobinamide. Adenosyl cobinamide phosphate + GTP <=> Adenosine-GDP-cobinamide + Diphosphate (R05222, EC 2.7.7.62). Catalysed by adenosylcobinamide kinase / adenosylcobinamide-phosphate guanylyltransferase: cobU.
6. New starting compound: Dimethylbenzimidazole <=> N1-(5-Phospho-alpha-D-ribosyl)-5,6-dimethylbenzimidazole. Nicotinate D-ribonucleotide + Dimethylbenzimidazole <=> Nicotinate + N1-(5-Phospho-alpha-D-ribosyl)-5,6-dimethylbenzimidazole + H+ (R04148, EC 2.4.2.21). Catalysed by nicotinate-nucleotide--dimethylbenzimidazole phosphoribosyltransferase: cobT (E3U26_03090).
7. N1-(5-Phospho-alpha-D-ribosyl)-5,6-dimethylbenzimidazole <=> alpha-Ribazole. N1-(5-Phospho-alpha-D-ribosyl)-5,6-dimethylbenzimidazole + H2O <=> alpha-Ribazole + Orthophosphate (R04594, EC 3.1.3.73). Catalysed by alpha-ribazole phosphatase: E3U26_04015.
8. Adenosine-GDP-cobinamide + alpha-Ribazole <=> Cobamide coenzyme. Cobamide coenzyme + GMP <=> Adenosine-GDP-cobinamide + alpha-Ribazole (R05223, EC 2.7.8.26). Catalysed by adenosylcobinamide-GDP ribazoletransferase: cobS (E3U26_03085).

## Reaction sequence 12
1. Malonyl-[acyl-carrier protein] <=> Malonyl-[acp] methyl ester. S-Adenosyl-L-methionine + Malonyl-[acyl-carrier protein] <=> S-Adenosyl-L-homocysteine + Malonyl-[acp] methyl ester (R09543, EC 2.1.1.197). Catalysed by malonyl-CoA O-methyltransferase: E3U26_17555.
2. Malonyl-[acp] methyl ester <=> 3-Ketoglutaryl-[acp] methyl ester. Malonyl-[acp] methyl ester + Malonyl-[acyl-carrier protein] <=> 3-Ketoglutaryl-[acp] methyl ester + CO2 + Acyl-carrier protein (R10115, EC 2.3.1.179, 2.3.1.41). Catalysed by 3-oxoacyl-[acyl-carrier-protein] synthase I: E3U26_06570, fabB; 3-oxoacyl-[acyl-carrier-protein] synthase II: fabF.
3. 3-Ketoglutaryl-[acp] methyl ester <=> 3-Hydroxyglutaryl-[acp] methyl ester. 3-Ketoglutaryl-[acp] methyl ester + NADPH + H+ <=> 3-Hydroxyglutaryl-[acp] methyl ester + NADP+ (R10116, EC 1.1.1.100). Catalysed by 3-oxoacyl-[acyl-carrier protein] reductase: fabG, E3U26_06195, E3U26_13150, E3U26_13270, E3U26_16305, E3U26_21435.
4. 3-Hydroxyglutaryl-[acp] methyl ester <=> Enoylglutaryl-[acp] methyl ester. 3-Hydroxyglutaryl-[acp] methyl ester <=> Enoylglutaryl-[acp] methyl ester + H2O (R10117, EC 4.2.1.59). Catalysed by 3-hydroxyacyl-[acyl-carrier-protein] dehydratase: fabZ.
5. Enoylglutaryl-[acp] methyl ester <=> Glutaryl-[acp] methyl ester. Enoylglutaryl-[acp] methyl ester + NADPH + H+ <=> Glutaryl-[acp] methyl ester + NADP+ (R10118, EC 1.3.1.10). Catalysed by enoyl-[acyl-carrier protein] reductase I: fabI, E3U26_18050.
6. Glutaryl-[acp] methyl ester <=> 3-Ketopimeloyl-[acp] methyl ester. Glutaryl-[acp] methyl ester + Malonyl-[acyl-carrier protein] <=> 3-Ketopimeloyl-[acp] methyl ester + CO2 + Acyl-carrier protein (R10119, EC 2.3.1.179, 2.3.1.41). Catalysed by 3-oxoacyl-[acyl-carrier-protein] synthase I: E3U26_06570, fabB; 3-oxoacyl-[acyl-carrier-protein] synthase II: fabF.
7. 3-Ketopimeloyl-[acp] methyl ester <=> 3-Hydroxypimeloyl-[acp] methyl ester. 3-Ketopimeloyl-[acp] methyl ester + NADPH + H+ <=> 3-Hydroxypimeloyl-[acp] methyl ester + NADP+ (R10120, EC 1.1.1.100). Catalysed by 3-oxoacyl-[acyl-carrier protein] reductase: fabG, E3U26_06195, E3U26_13150, E3U26_13270, E3U26_16305, E3U26_21435.
8. 3-Hydroxypimeloyl-[acp] methyl ester <=> Enoylpimeloyl-[acp] methyl ester. 3-Hydroxypimeloyl-[acp] methyl ester <=> Enoylpimeloyl-[acp] methyl ester + H2O (R10121, EC 4.2.1.59). Catalysed by 3-hydroxyacyl-[acyl-carrier-protein] dehydratase: fabZ.
9. Enoylpimeloyl-[acp] methyl ester <=> Pimeloyl-[acyl-carrier protein] methyl ester. Enoylpimeloyl-[acp] methyl ester + NADPH + H+ <=> Pimeloyl-[acyl-carrier protein] methyl ester + NADP+ (R10122, EC 1.3.1.10). Catalysed by enoyl-[acyl-carrier protein] reductase I: fabI, E3U26_18050.
10. Pimeloyl-[acyl-carrier protein] methyl ester <=> Pimeloyl-[acyl-carrier protein]. Pimeloyl-[acyl-carrier protein] methyl ester + H2O <=> Pimeloyl-[acyl-carrier protein] + Methanol (R09725, EC 3.1.1.85). Catalysed by pimeloyl-[acyl-carrier protein] methyl ester esterase: E3U26_17560.

## Reaction sequence 13
1. L-Leucine <=> 4-Methyl-2-oxopentanoate. L-Leucine + 2-Oxoglutarate <=> 4-Methyl-2-oxopentanoate + L-Glutamate (R01090, EC 2.6.1.42). Catalysed by branched-chain amino acid aminotransferase: E3U26_09350, E3U26_16075.
2. 4-Methyl-2-oxopentanoate + Enzyme N6-(lipoyl)lysine => [Dihydrolipoyllysine-residue (2-methylpropanoyl)transferase] S-(3-methylbutanoyl)dihydrolipoyllysine. 4-Methyl-2-oxopentanoate + Thiamin diphosphate <=> 3-Methyl-1-hydroxybutyl-ThPP + CO2 (R07601, EC 1.2.4.4). Catalysed by 2-oxoisovalerate dehydrogenase E1 component subunit alpha: E3U26_15540; 2-oxoisovalerate dehydrogenase E1 component subunit beta: E3U26_15535. Then: 3-Methyl-1-hydroxybutyl-ThPP + Enzyme N6-(lipoyl)lysine <=> [Dihydrolipoyllysine-residue (2-methylpropanoyl)transferase] S-(3-methylbutanoyl)dihydrolipoyllysine + Thiamin diphosphate (R07602, EC 1.2.4.4). Catalysed by 2-oxoisovalerate dehydrogenase E1 component subunit alpha: E3U26_15540; 2-oxoisovalerate dehydrogenase E1 component subunit beta: E3U26_15535.
3. [Dihydrolipoyllysine-residue (2-methylpropanoyl)transferase] S-(3-methylbutanoyl)dihydrolipoyllysine <=> 3-Methylbutanoyl-CoA + Enzyme N6-(dihydrolipoyl)lysine. 3-Methylbutanoyl-CoA + Enzyme N6-(dihydrolipoyl)lysine <=> CoA + [Dihydrolipoyllysine-residue (2-methylpropanoyl)transferase] S-(3-methylbutanoyl)dihydrolipoyllysine (R04097, EC 2.3.1.168). Catalysed by 2-oxoisovalerate dehydrogenase E2 component (dihydrolipoyl transacylase): E3U26_15530.
4. Enzyme N6-(dihydrolipoyl)lysine <=> Enzyme N6-(lipoyl)lysine. Reaction R07618 (lpdA), as in step 6 of reaction sequence 4.
5. From the product of step 3: 3-Methylbutanoyl-CoA <=> 3-Methylcrotonyl-CoA. 3-Methylbutanoyl-CoA + FAD <=> 3-Methylcrotonyl-CoA + FADH2 (R04095, EC 1.3.8.4, 1.3.8.7). Catalysed by acyl-CoA dehydrogenase: E3U26_13010; isovaleryl-CoA dehydrogenase: E3U26_04010.
6. 3-Methylcrotonyl-CoA <=> 3-Methylglutaconyl-CoA. ATP + 3-Methylcrotonyl-CoA + HCO3- <=> ADP + Orthophosphate + 3-Methylglutaconyl-CoA (R04138, EC 6.4.1.4). Catalysed by 3-methylcrotonyl-CoA carboxylase alpha subunit: E3U26_03980; 3-methylcrotonyl-CoA carboxylase beta subunit: E3U26_03990.
7. 3-Methylglutaconyl-CoA <=> (S)-3-Hydroxy-3-methylglutaryl-CoA. (S)-3-Hydroxy-3-methylglutaryl-CoA <=> 3-Methylglutaconyl-CoA + H2O (R02085, EC 4.2.1.18). Catalysed by methylglutaconyl-CoA hydratase: E3U26_03965.
8. (S)-3-Hydroxy-3-methylglutaryl-CoA <=> Acetoacetate. (S)-3-Hydroxy-3-methylglutaryl-CoA <=> Acetyl-CoA + Acetoacetate (R01360, EC 4.1.3.4). Catalysed by hydroxymethylglutaryl-CoA lyase: E3U26_00635, E3U26_02540, E3U26_03970.

## Reaction sequence 14
1. ADP <=> dADP. dADP + Thioredoxin disulfide + H2O <=> Thioredoxin + ADP (R02017, EC 1.17.4.1). Catalysed by ribonucleoside-diphosphate reductase alpha chain: E3U26_02775, E3U26_03825, nrdE (E3U26_22830); ribonucleoside-diphosphate reductase beta chain: nrdF (E3U26_22835).
2. dADP <=> dATP. ATP + dADP <=> ADP + dATP (R01137, EC 2.7.4.6). Catalysed by nucleoside-diphosphate kinase: E3U26_02405.
3. New starting compound: GDP <=> dGDP. dGDP + Thioredoxin disulfide + H2O <=> GDP + Thioredoxin (R02019, EC 1.17.4.1). Catalysed by ribonucleoside-diphosphate reductase alpha chain: E3U26_02775, E3U26_03825, nrdE; ribonucleoside-diphosphate reductase beta chain: nrdF.
4. dGDP <=> dGTP. ATP + dGDP <=> ADP + dGTP (R01857, EC 2.7.4.6). Catalysed by nucleoside-diphosphate kinase: E3U26_02405.
5. New starting compound: CDP <=> dCDP. dCDP + Thioredoxin disulfide + H2O <=> Thioredoxin + CDP (R02024, EC 1.17.4.1). Catalysed by ribonucleoside-diphosphate reductase alpha chain: E3U26_02775, E3U26_03825, nrdE; ribonucleoside-diphosphate reductase beta chain: nrdF.
6. dCDP <=> dCTP. ATP + dCDP <=> ADP + dCTP (R02326, EC 2.7.4.6). Catalysed by nucleoside-diphosphate kinase: E3U26_02405.
7. New starting compound: UDP <=> dUDP. dUDP + Thioredoxin disulfide + H2O <=> Thioredoxin + UDP (R02018, EC 1.17.4.1). Catalysed by ribonucleoside-diphosphate reductase alpha chain: E3U26_02775, E3U26_03825, nrdE; ribonucleoside-diphosphate reductase beta chain: nrdF.
8. dUDP <=> dUTP. ATP + dUDP <=> ADP + dUTP (R02331, EC 2.7.4.6). Catalysed by nucleoside-diphosphate kinase: E3U26_02405.

## Reaction sequence 15
1. Acetyl-CoA + Oxaloacetate <=> Citrate. Reaction R00351 (gltA, prpC), as in step 1 of reaction sequence 4.
2. Citrate <=> cis-Aconitate. Reaction R01325 (acnA), as in step 2 of reaction sequence 4.
3. cis-Aconitate <=> Isocitrate. Reaction R01900 (acnA), as in step 2 of reaction sequence 4.
4. Isocitrate <=> Glyoxylate. Isocitrate <=> Succinate + Glyoxylate (R00479, EC 4.1.3.1). Catalysed by isocitrate/methylisocitrate lyase: E3U26_16470.
5. Acetyl-CoA + Glyoxylate <=> (S)-Malate. (S)-Malate + CoA <=> Acetyl-CoA + H2O + Glyoxylate (R00472, EC 2.3.3.9). Catalysed by malate synthase: aceB (E3U26_16475), E3U26_21705. Alternatively: Reaction R00473 (E3U26_05025), as in step 10 of reaction sequence 2. Then: Reaction R10612 (E3U26_10440), as in step 11 of reaction sequence 2.
6. (S)-Malate <=> Oxaloacetate. Reaction R00342 (mdh), as in step 10 of reaction sequence 4.

## Reaction sequence 16
1. Benzoate <=> (1R,6S)-1,6-Dihydroxycyclohexa-2,4-diene-1-carboxylate. Benzoate + NADH + H+ + Oxygen <=> (1R,6S)-1,6-Dihydroxycyclohexa-2,4-diene-1-carboxylate + NAD+ (R05621, EC 1.14.12.10). Catalysed by benzoate/toluate 1,2-dioxygenase subunit alpha: E3U26_15385; benzoate/toluate 1,2-dioxygenase subunit beta: benB (E3U26_15390).
2. (1R,6S)-1,6-Dihydroxycyclohexa-2,4-diene-1-carboxylate <=> Catechol. (1R,6S)-1,6-Dihydroxycyclohexa-2,4-diene-1-carboxylate + NAD+ <=> Catechol + NADH + CO2 + H+ (R00813, EC 1.3.1.25). Catalysed by dihydroxycyclohexadiene carboxylate dehydrogenase: E3U26_15400.
3. New starting compound: Toluate <=> cis-1,2-Dihydroxy-4-methylcyclohexa-3,5-diene-1-carboxylate. Toluate + Oxygen + NADH + H+ <=> cis-1,2-Dihydroxy-4-methylcyclohexa-3,5-diene-1-carboxylate + NAD+ (R05290, EC 1.14.12.-). Catalysed by benzoate/toluate 1,2-dioxygenase subunit alpha: E3U26_15385; benzoate/toluate 1,2-dioxygenase subunit beta: benB.
4. cis-1,2-Dihydroxy-4-methylcyclohexa-3,5-diene-1-carboxylate <=> 4-Methylcatechol. cis-1,2-Dihydroxy-4-methylcyclohexa-3,5-diene-1-carboxylate + NAD+ <=> 4-Methylcatechol + CO2 + NADH + H+ (R05292, EC 1.3.1.67). Catalysed by dihydroxycyclohexadiene carboxylate dehydrogenase: E3U26_15400.
5. New starting compound: o-Toluate <=> 1,2-Dihydroxy-6-methylcyclohexa-3,5-dienecarboxylate. o-Toluate + Oxygen + NADH + H+ <=> 1,2-Dihydroxy-6-methylcyclohexa-3,5-dienecarboxylate + NAD+ (R05428, EC 1.14.12.-). Catalysed by benzoate/toluate 1,2-dioxygenase subunit alpha: E3U26_15385; benzoate/toluate 1,2-dioxygenase subunit beta: benB.
6. 1,2-Dihydroxy-6-methylcyclohexa-3,5-dienecarboxylate <=> 2,3-Dihydroxytoluene. 1,2-Dihydroxy-6-methylcyclohexa-3,5-dienecarboxylate + NAD+ <=> 2,3-Dihydroxytoluene + NADH + CO2 + H+ (R05314, EC 1.3.1.68). Catalysed by dihydroxycyclohexadiene carboxylate dehydrogenase: E3U26_15400.
7. New starting compound: m-Methylbenzoate <=> 1,6-Dihydroxy-5-methylcyclohexa-2,4-dienecarboxylate. m-Methylbenzoate + NADH + Oxygen + H+ <=> 1,6-Dihydroxy-5-methylcyclohexa-2,4-dienecarboxylate + NAD+ (R05665, EC 1.14.12.-). Catalysed by benzoate/toluate 1,2-dioxygenase subunit alpha: E3U26_15385; benzoate/toluate 1,2-dioxygenase subunit beta: benB.
8. 1,6-Dihydroxy-5-methylcyclohexa-2,4-dienecarboxylate <=> 2,3-Dihydroxytoluene. 1,6-Dihydroxy-5-methylcyclohexa-2,4-dienecarboxylate + NAD+ <=> 2,3-Dihydroxytoluene + CO2 + NADH + H+ (R05309, EC 1.3.1.-). Catalysed by dihydroxycyclohexadiene carboxylate dehydrogenase: E3U26_15400.

## Reaction sequence 17
1. GTP <=> Formamidopyrimidine nucleoside triphosphate. GTP + H2O <=> Formamidopyrimidine nucleoside triphosphate (R00428, EC 3.5.4.16). Catalysed by GTP cyclohydrolase IB: E3U26_19705.
2. Formamidopyrimidine nucleoside triphosphate <=> 2,5-Diaminopyrimidine nucleoside triphosphate. Formamidopyrimidine nucleoside triphosphate + H2O <=> 2,5-Diaminopyrimidine nucleoside triphosphate + Formate (R05046, EC 3.5.4.16). Catalysed by GTP cyclohydrolase IB: E3U26_19705.
3. 2,5-Diaminopyrimidine nucleoside triphosphate <=> 2,5-Diamino-6-(5'-triphosphoryl-3',4'-trihydroxy-2'-oxopentyl)-amino-4-oxopyrimidine (R05048, EC 3.5.4.16). Catalysed by GTP cyclohydrolase IB: E3U26_19705.
4. 2,5-Diamino-6-(5'-triphosphoryl-3',4'-trihydroxy-2'-oxopentyl)-amino-4-oxopyrimidine <=> 7,8-Dihydroneopterin 3'-triphosphate. 7,8-Dihydroneopterin 3'-triphosphate + H2O <=> 2,5-Diamino-6-(5'-triphosphoryl-3',4'-trihydroxy-2'-oxopentyl)-amino-4-oxopyrimidine (R04639, EC 3.5.4.16). Catalysed by GTP cyclohydrolase IB: E3U26_19705.
5. 7,8-Dihydroneopterin 3'-triphosphate <=> 6-Carboxy-5,6,7,8-tetrahydropterin. 7,8-Dihydroneopterin 3'-triphosphate + H2O <=> 6-Carboxy-5,6,7,8-tetrahydropterin + Acetaldehyde + Triphosphate (R09959, EC 4.1.2.50). Catalysed by 6-pyruvoyltetrahydropterin/6-carboxytetrahydropterin synthase: E3U26_22300.
6. 6-Carboxy-5,6,7,8-tetrahydropterin <=> 7-Carboxy-7-carbaguanine. 6-Carboxy-5,6,7,8-tetrahydropterin <=> 7-Carboxy-7-carbaguanine + Ammonia (R10002, EC 4.3.99.3). Catalysed by 7-carboxy-7-deazaguanine synthase: queE (E3U26_22295).
7. 7-Carboxy-7-carbaguanine <=> 7-Cyano-7-carbaguanine. 2 ATP + Ammonia + 7-Carboxy-7-carbaguanine <=> 2 AMP + 2 Diphosphate + 7-Cyano-7-carbaguanine (R09978, EC 6.3.4.20). Catalysed by 7-cyano-7-deazaguanine synthase: queC (E3U26_22305).
8. 7-Cyano-7-carbaguanine <=> 7-Aminomethyl-7-carbaguanine. 7-Aminomethyl-7-carbaguanine + 2 NADP+ <=> 7-Cyano-7-carbaguanine + 2 NADPH + 2 H+ (R07605, EC 1.7.1.13). Catalysed by 7-cyano-7-deazaguanine reductase: queF (E3U26_22290).

## Reaction sequence 18
1. Phosphoenolpyruvate + D-Erythrose 4-phosphate <=> 2-Dehydro-3-deoxy-D-arabino-heptonate 7-phosphate. Phosphoenolpyruvate + D-Erythrose 4-phosphate + H2O <=> 2-Dehydro-3-deoxy-D-arabino-heptonate 7-phosphate + Orthophosphate (R01826, EC 2.5.1.54). Catalysed by 3-deoxy-7-phosphoheptulonate synthase: E3U26_15325, E3U26_20855.
2. 2-Dehydro-3-deoxy-D-arabino-heptonate 7-phosphate <=> 3-Dehydroquinate. 2-Dehydro-3-deoxy-D-arabino-heptonate 7-phosphate <=> 3-Dehydroquinate + Orthophosphate (R03083, EC 4.2.3.4). Catalysed by 3-dehydroquinate synthase: E3U26_21290.
3. 3-Dehydroquinate <=> 3-Dehydroshikimate. 3-Dehydroquinate <=> 3-Dehydroshikimate + H2O (R03084, EC 4.2.1.10). Catalysed by 3-dehydroquinate dehydratase II: aroQ (E3U26_08060).
4. 3-Dehydroshikimate <=> Shikimate. Shikimate + NADP+ <=> 3-Dehydroshikimate + NADPH + H+ (R02413, EC 1.1.1.25). Catalysed by shikimate dehydrogenase: E3U26_08390.
5. Shikimate <=> Shikimate 3-phosphate. ATP + Shikimate <=> ADP + Shikimate 3-phosphate (R02412, EC 2.7.1.71). Catalysed by shikimate kinase: E3U26_21295.
6. Shikimate 3-phosphate <=> 5-O-(1-Carboxyvinyl)-3-phosphoshikimate. Phosphoenolpyruvate + Shikimate 3-phosphate <=> Orthophosphate + 5-O-(1-Carboxyvinyl)-3-phosphoshikimate (R03460, EC 2.5.1.19). Catalysed by 3-phosphoshikimate 1-carboxyvinyltransferase: aroA (E3U26_11050).
7. 5-O-(1-Carboxyvinyl)-3-phosphoshikimate <=> Chorismate. 5-O-(1-Carboxyvinyl)-3-phosphoshikimate <=> Chorismate + Orthophosphate (R01714, EC 4.2.3.5). Catalysed by chorismate synthase: aroC (E3U26_19530).

## Reaction sequence 19
1. D-Fructose 6-phosphate <=> D-Glucosamine 6-phosphate. L-Glutamine + D-Fructose 6-phosphate <=> L-Glutamate + D-Glucosamine 6-phosphate (R00768, EC 2.6.1.16). Catalysed by glutamine---fructose-6-phosphate transaminase (isomerizing): E3U26_10015, glmS (E3U26_10640).
2. D-Glucosamine 6-phosphate <=> alpha-D-Glucosamine 1-phosphate. alpha-D-Glucosamine 1-phosphate <=> D-Glucosamine 6-phosphate (R02060, EC 5.4.2.10). Catalysed by phosphoglucosamine mutase: E3U26_10355.
3. alpha-D-Glucosamine 1-phosphate <=> N-Acetyl-alpha-D-glucosamine 1-phosphate. Acetyl-CoA + alpha-D-Glucosamine 1-phosphate <=> CoA + N-Acetyl-alpha-D-glucosamine 1-phosphate (R05332, EC 2.3.1.157). Catalysed by bifunctional UDP-N-acetylglucosamine pyrophosphorylase / glucosamine-1-phosphate N-acetyltransferase: glmU (E3U26_10645).
4. N-Acetyl-alpha-D-glucosamine 1-phosphate <=> UDP-N-acetyl-alpha-D-glucosamine. UTP + N-Acetyl-alpha-D-glucosamine 1-phosphate <=> Diphosphate + UDP-N-acetyl-alpha-D-glucosamine (R00416, EC 2.7.7.23). Catalysed by bifunctional UDP-N-acetylglucosamine pyrophosphorylase / glucosamine-1-phosphate N-acetyltransferase: glmU.
5. UDP-N-acetyl-alpha-D-glucosamine <=> UDP-N-acetyl-3-(1-carboxyvinyl)-D-glucosamine. Phosphoenolpyruvate + UDP-N-acetyl-alpha-D-glucosamine <=> UDP-N-acetyl-3-(1-carboxyvinyl)-D-glucosamine + Orthophosphate (R00660, EC 2.5.1.7). Catalysed by UDP-N-acetylglucosamine 1-carboxyvinyltransferase: murA (E3U26_12075).
6. UDP-N-acetyl-3-(1-carboxyvinyl)-D-glucosamine <=> UDP-N-acetylmuramate. UDP-N-acetylmuramate + NAD+ <=> UDP-N-acetyl-3-(1-carboxyvinyl)-D-glucosamine + NADH + H+ (R03191, EC 1.3.1.98). Catalysed by UDP-N-acetylmuramate dehydrogenase: murB (E3U26_23905). Alternatively: UDP-N-acetylmuramate + NADP+ <=> UDP-N-acetyl-3-(1-carboxyvinyl)-D-glucosamine + NADPH + H+ (R03192, EC 1.3.1.98). Catalysed by UDP-N-acetylmuramate dehydrogenase: murB.

## Reaction sequence 20 (genes listed for only part of it)
1. Oxaloacetate + Propanoyl-CoA <=> 2-Methylcitrate. 2-Methylcitrate + CoA <=> Propanoyl-CoA + Oxaloacetate + H2O (R00931, EC 2.3.3.5). Catalysed by 2-methylcitrate synthase: prpC.
2. 2-Methylcitrate <=> 2-Methyl-trans-aconitate. Reaction R11263. No gene is listed for this step.
3. 2-Methyl-trans-aconitate <=> (Z)-But-2-ene-1,2,3-tricarboxylate. Reaction R11264. No gene is listed for this step.
  Alternative to steps 2-3: 2-Methylcitrate <=> (Z)-But-2-ene-1,2,3-tricarboxylate. 2-Methylcitrate <=> (Z)-But-2-ene-1,2,3-tricarboxylate + H2O (R04424, EC 4.2.1.79). Catalysed by 2-methylcitrate dehydratase: E3U26_16530.
4. (Z)-But-2-ene-1,2,3-tricarboxylate <=> (2S,3R)-3-Hydroxybutane-1,2,3-tricarboxylate. (2S,3R)-3-Hydroxybutane-1,2,3-tricarboxylate <=> (Z)-But-2-ene-1,2,3-tricarboxylate + H2O (R04425, EC 4.2.1.99). Catalysed by aconitate hydratase A / 2-methylisocitrate dehydratase: acnA.
5. (2S,3R)-3-Hydroxybutane-1,2,3-tricarboxylate <=> Succinate. (2S,3R)-3-Hydroxybutane-1,2,3-tricarboxylate <=> Pyruvate + Succinate (R00409, EC 4.1.3.30). Catalysed by isocitrate/methylisocitrate lyase: E3U26_16470; methylisocitrate lyase: prpB (E3U26_16540).
6. Succinate <=> Fumarate. Reaction R02164 (E3U26_10470, E3U26_10485, E3U26_14360, sdhC, sdhD, E3U26_14655, E3U26_14640, E3U26_14645), as in step 8 of reaction sequence 4.
7. Fumarate <=> (S)-Malate. Reaction R01082 (fumC), as in step 9 of reaction sequence 4.
8. (S)-Malate <=> Oxaloacetate. Reaction R00342 (mdh), as in step 10 of reaction sequence 4.

## Reaction sequence 21
1. Chorismate <=> Anthranilate. Chorismate + Ammonia <=> Anthranilate + Pyruvate + H2O (R00985, EC 4.1.3.27). Catalysed by anthranilate synthase component I: E3U26_11545; anthranilate synthase component II: E3U26_11525. Alternatively: Chorismate + L-Glutamine <=> Anthranilate + Pyruvate + L-Glutamate (R00986, EC 4.1.3.27). Catalysed by anthranilate synthase component I: E3U26_11545; anthranilate synthase component II: E3U26_11525.
2. Anthranilate <=> N-(5-Phospho-D-ribosyl)anthranilate. N-(5-Phospho-D-ribosyl)anthranilate + Diphosphate <=> Anthranilate + 5-Phospho-alpha-D-ribose 1-diphosphate (R01073, EC 2.4.2.18). Catalysed by anthranilate phosphoribosyltransferase: trpD (E3U26_11520).
3. N-(5-Phospho-D-ribosyl)anthranilate <=> 1-(2-Carboxyphenylamino)-1-deoxy-D-ribulose 5-phosphate (R03509, EC 5.3.1.24). Catalysed by phosphoribosylanthranilate isomerase: E3U26_23455.
4. 1-(2-Carboxyphenylamino)-1-deoxy-D-ribulose 5-phosphate <=> Indoleglycerol phosphate. 1-(2-Carboxyphenylamino)-1-deoxy-D-ribulose 5-phosphate <=> Indoleglycerol phosphate + CO2 + H2O (R03508, EC 4.1.1.48). Catalysed by indole-3-glycerol phosphate synthase: trpC (E3U26_11510).
5. Indoleglycerol phosphate <=> L-Tryptophan. L-Serine + Indoleglycerol phosphate <=> L-Tryptophan + D-Glyceraldehyde 3-phosphate + H2O (R02722, EC 4.2.1.20). Catalysed by tryptophan synthase alpha chain: E3U26_07010; tryptophan synthase beta chain: trpB (E3U26_23465).

## Reaction sequence 22
1. L-Glutamate <=> N-Acetyl-L-glutamate. Acetyl-CoA + L-Glutamate <=> CoA + N-Acetyl-L-glutamate (R00259, EC 2.3.1.1). Catalysed by glutamate N-acetyltransferase / amino-acid N-acetyltransferase: argJ (E3U26_09375).
2. N-Acetyl-L-glutamate <=> N-Acetyl-L-glutamate 5-phosphate. ATP + N-Acetyl-L-glutamate <=> ADP + N-Acetyl-L-glutamate 5-phosphate (R02649, EC 2.7.2.8). Catalysed by acetylglutamate kinase: argB (E3U26_11935).
3. N-Acetyl-L-glutamate 5-phosphate <=> N-Acetyl-L-glutamate 5-semialdehyde. N-Acetyl-L-glutamate 5-semialdehyde + Orthophosphate + NADP+ <=> N-Acetyl-L-glutamate 5-phosphate + NADPH + H+ (R03443, EC 1.2.1.38). Catalysed by N-acetyl-gamma-glutamyl-phosphate reductase: E3U26_20505.
4. N-Acetyl-L-glutamate 5-semialdehyde <=> N-Acetylornithine. N-Acetylornithine + 2-Oxoglutarate <=> N-Acetyl-L-glutamate 5-semialdehyde + L-Glutamate (R02283, EC 2.6.1.11). Catalysed by acetylornithine/N-succinyldiaminopimelate aminotransferase: E3U26_04545.
5. N-Acetylornithine <=> L-Ornithine. N-Acetylornithine + H2O <=> Acetate + L-Ornithine (R00669, EC 3.5.1.16). Catalysed by acetylornithine deacetylase: argE (E3U26_00515), argE (E3U26_16625). Alternatively: N-Acetylornithine + L-Glutamate <=> L-Ornithine + N-Acetyl-L-glutamate (R02282, EC 2.3.1.35). Catalysed by glutamate N-acetyltransferase / amino-acid N-acetyltransferase: argJ.

Name of this pathway: Metabolic pathways - Paracoccus ferrooxidans
KEGG pathway pfeo01100
